1249654.3 (emmamglass/PATHGENN), a genome-scale metabolic model of Ehrlichia chaffeensis str. Osceola: subsystems with one or two reactions
The model file names no subsystems; reactions are grouped by the subsystem or pathway that their identifiers have in BiGG, VMH, KEGG or MetaCyc, so a group may be only a fragment of its pathway.
The model names genes by KEGG entries, such as mru:mru_1208. These are probably homologs, not this organism's own genes.

Drug metabolism - other enzymes
1. 6-thioinosine 5'-monophosphate:NAD+ oxidoreductase (rxn11768_c), EC 1.1.1.205
   6-Thioinosine 5'-monophosphate + H2O + NAD ⇌ 6-Thioxanthine 5'-monophosphate + NADH + H+  (cytosol)
   Genes: mru:mru_1208 or echa:ECHHL_0189
2. 6-Thioxanthine 5'-Monophosphate:L-Glutamine Amido-Ligase (Amp-Forming) (rxn11772_c), EC 6.3.5.2
   H2O + L-Glutamine + 6-Thioxanthine 5'-monophosphate + ATP ⇌ 6-Thioguanosine monophosphate + L-Glutamate + PPi + AMP + 3 H+  (cytosol)
   Genes: ech:ECH_0123

Inositol phosphate metabolism
1. 1D-myo-Inositol 1-phosphate phosphohydrolase (rxn30897_c), EC 3.1.3.25
   Inositol 1-phosphate + H2O → L-Inositol + Phosphate  (cytosol)
   Genes: echa:ECHHL_0686
2. 1D-myo-Inositol 4-phosphate phosphohydrolase (rxn28169_c), EC 3.1.3.25
   Inositol 4-phosphate + H2O → Phosphate + L-Inositol  (cytosol)
   Genes: echa:ECHHL_0686

Streptomycin biosynthesis
1. Myo-Inositol-1(Or 4)-Monophosphatase (rxn28001_c), EC 3.1.3.25
   Inositol 3-phosphate + H2O → Phosphate + L-Inositol  (cytosol)
   Genes: echa:ECHHL_0686

pyruvate fermentation to acetate and lactate I
1. Pyruvate Dehydrogenase (rxn30418_c), EC 1.2.1.-, 1.2.1.M10, 1.2.4.1
   NAD + CoA + Pyruvate ⇌ Acetyl-CoA + NADH + CO2  (cytosol)
   Genes: ech:ECH_0992 or ech:ECH_0509 or ech:ECH_0220 or echa:ECHHL_0966 or ech:ECH_0149

superpathway of cytosolic glycolysis (plants), pyruvate dehydrogenase and TCA cycle
1. 2-Oxoglutarate dehydrogenase complex (rxn17745_c), EC 1.2.1.M9, 1.2.4.2, 1.8.1.4
   NAD + CoA + 2-Oxoglutarate ⇌ Succinyl-CoA + NADH + CO2  (cytosol)
   Genes: ech:ECH_0992 or echl:ECHLIB_0311 or ech:ECH_0509 or ech:ECH_1065

molybdenum cofactor biosynthesis
1. Adenylyl-Molybdopterin:Molybdate Molybdate Transferase (Amp-Forming) (rxn16583_c), EC 2.10.1.1
   Molybdate + 5'-O-{[({[(5aR,8R,9aR)-2-amino-4-oxo-6-sulfanyl-7-sulfido-3,5,5a,8,9a,10-hexahydro-4H-pyrano[3,2-g]pteridin-8-yl]methoxy}phosphinato)oxy]phosphinato}adenosine + H+ ⇌ Mo-molybdopterin + H2O + AMP  (cytosol)
   Genes: aai:AARI_04680 or iva:Isova_2221

C5-Branched dibasic acid metabolism
1. Itaconate--CoA ligase (ADP-forming) (rxn30152_c), EC 6.2.1.5
   Itaconate + ATP + CoA ⇌ Itaconyl-CoA + ADP + Phosphate  (cytosol)
   Genes: ech:ECH_0979 or ech:ECH_0980

Glycerolipid metabolism
1. Monoacylglycerol Acylhydrolase (rxn15667_c), EC 3.1.1.23, 3.1.1.79
   Glyceride + H2O ⇌ Carboxylic acid + Glycerol + H+  (cytosol)
   Genes: sdo:SD1155_03255
2. ATP:glycerol 3-phosphotransferase (rxn00615_c), EC 2.7.1.30
   ATP + Glycerol ⇌ ADP + H+ + Glycerol-3-phosphate  (cytosol)

unsaturated, even numbered fatty acid beta-oxidation
1. Atech2 (rxn32636_c), EC 4.2.1.119, 4.2.1.17, 4.2.1.55
   3-Hydroxybutanoyl-CoA ⇌ H2O + Crotonyl-CoA  (cytosol)
   Genes: dex:HWD60_13890

Styrene degradation
1. Acrylamidase (rxn38278_c), EC 3.5.1.4
   Acrylamide + H2O → Acrylate + NH3  (cytosol)
   Genes: lagg:B0E33_10030

Tryptophan metabolism
1. Indole Acetamide Hydrolase (rxn38702_c), EC 3.5.1.4
   Indole-3-acetamide + H2O → Indoleacetate + NH3  (cytosol)
   Genes: lagg:B0E33_10030
2. 2-Oxoadipate Dehydrogenase Complex (rxn33618_c), EC 1.2.4.2, 1.8.1.4, 2.3.1.61
   2-Oxoadipate + NAD + CoA ⇌ Glutaryl-CoA + NADH + CO2  (cytosol)
   Genes: echl:ECHLIB_0311

Aminobenzoate degradation
1. Acylamide aminohydrolase (rxn03869_c), EC 3.5.1.4
   Benzamide + H2O → Benzoate + NH3  (cytosol)
   Genes: lagg:B0E33_10030

Chlorocyclohexane and chlorobenzene degradation
1. Chloroacetic acid halidohydrolase (rxn03599_c), EC 3.8.1.2, 3.8.1.3
   Chloroacetic acid + H2O ⇌ Cl- + Glycolate + H+  (cytosol)
   Genes: mhey:H2LOC_016615

Biosynthesis of ansamycins
1. 1-deoxy-1-imino-D-erythrose 4-phosphate synthase (rxn38499_c), EC 2.2.1.1
   Aminofructose 6-phosphate + ribose-5-phosphate ⇌ Iminoerythrose 4-phosphate + Sedoheptulose7-phosphate  (cytosol)
   Genes: echj:ECHJAX_0658

Carbon fixation in photosynthetic organisms
1. Transketolase, Putative (rxn31366_c), EC 2.2.1.1
   D-fructose-6-phosphate + Glyceraldehyde3-phosphate ⇌ D-Erythrose4-phosphate + D-Xylulose5-phosphate  (cytosol)
   Genes: echj:ECHJAX_0658
2. Sedoheptulose 1,7-Bisphosphate D-Glyceraldehyde-3-Phosphate-Lyase (rxn31868_c), EC 4.1.2.-, 4.1.2.13
   Glycerone-phosphate + D-Erythrose4-phosphate ⇌ Sedoheptulose 1,7-bisphosphate  (cytosol)
   Genes: ech:ECH_0097

Butanoate metabolism
1. RXN-8889 (rxn25216_c), EC 2.8.3.-
   4-Hydroxybutanoate + Acetyl-CoA ⇌ Acetate + 4-Hydroxybutyryl-CoA  (cytosol)
   Genes: arf:AR1Y2_2846

Starch and sucrose metabolism
1. UDP glucuronic epimerase (rxn38824_c), EC 5.1.3.6
   UDPglucuronate ⇌ UDPgalacturonate  (cytosol)
   Genes: deo:CAY53_10930

superpathway of seleno-compound metabolism
1. O3-Acetyl-L-serine acetate-lyase (adding hydrogen sulfide) (rxn35480_c), EC 2.5.1.47
   O-Acetyl-L-serine + Selenide ⇌ Selenocysteine + Acetate  (cytosol)
   Genes: thap:FNC98_15825

Lipopolysaccharide biosynthesis
1. Lipid-A 4'-Kinase (rxn27286_c), EC 2.7.1.130
   Lipid A disaccharide + ATP ⇌ Lipid IV(A) + ADP + H+  (cytosol)
   Genes: neu:NE2164

Aminoacyl-tRNA biosynthesis
1. Glu-Trna(Gln):L-Glutamine Amido-Ligase(Adp-Forming) (rxn10534_c), EC 6.3.5.7
   Glu-tRNA(Gln) + H2O + ATP + L-Glutamine ⇌ Gln-tRNA(Gln) + ADP + Phosphate + L-Glutamate + H+  (cytosol)
   Genes: ech:ECH_1025 or ech:ECH_0703 or ech:ECH_0813
2. Asp-tRNA(Asn):L-glutamine amido-ligase (ADP-forming) (rxn11595_c), EC 6.3.5.6
   Asn-tRNA(Asn) + ADP + Phosphate + L-Glutamate + 2 H+ ⇌ Asp-tRNA(Asn) + H2O + ATP + L-Glutamine  (cytosol)
   Genes: ech:ECH_1025 or ech:ECH_0703 or ech:ECH_0813

Peptidoglycan biosynthesis
1. Udp-N-Acetylmuramoyl-L-Alanyl-D-Glutamyl-L-Lysine:Alanyl-D-Alanine Ligase (Adp-Forming) (rxn03140_c), EC 6.3.2.10
   UDP-N-acetylmuramoyl-L-alanyl-D-glutamyl-L-lysine + ATP + Ala-Ala ⇌ UDP-N-acetylmuramoyl-L-alanyl-D-glutamyl-L-lysyl-D-alanyl-D-alanine + ADP + Phosphate + H+  (cytosol)
   Genes: halk:CUU95_12670 or hmo:HM1_1592 or net:Neut_0908

Biosynthesis of unsaturated fatty acids
1. rxn07573 (rxn07573_c), EC 1.1.1.-
   3-Oxostearoyl-CoA + NADPH + H+ ⇌ 3-Hydroxystearoyl-CoA + NADP  (cytosol)
   Genes: ech:ECH_0669 or lpak:GDS87_09945

Histidine metabolism
1. 1-(5-Phosphoribosyl)-5-[(5-Phosphoribosylamino)Methylideneamino]Imidazole-4-Carboxamide Ketol-Isomerase (rxn20608_c), EC 5.3.1.16
   phosphoribosylformiminoaicar-phosphate ⇌ phosphoribulosylformimino-AICAR-phosphate  (cytosol)
   Genes: cha:CHAB381_0946

Fructose and mannose metabolism
1. D-Fructose 1-phosphate D-glyceraldehyde-3-phosphate-lyase (rxn38459_c), EC 4.1.2.13
   D-fructose-1-phosphate ⇌ D-Glyceraldehyde + Glycerone-phosphate  (cytosol)
   Genes: ech:ECH_0097
2. D-Allose-6-Phosphate Aldose-Ketose-Isomerase (rxn08113_c), EC 5.3.1.-
   D-Allose 6-phosphate ⇌ Allulose 6-phosphate  (cytosol)
   Genes: ech:ECH_0638

Lipoic acid metabolism
1. octanoyl-[acp]:protein N6-octanoyltransferase (rxn07580_c), EC 2.3.1.181
   Apoprotein + Octanoyl-ACP ⇌ Protein N6-(octanoyl)lysine + H+ + ACP  (cytosol)
   Genes: pcre:NCTC12858_00622 or ech:ECH_0371

Galactose metabolism
1. 4-epimerase (rxn38829_c), EC 5.1.3.2
   UDP-glucose ⇌ UDP-galactose  (cytosol)
   Genes: noh:G5V57_01460

Phenylpropanoid biosynthesis
1. S-Adenosyl-L-Methionine:Caffeoyl-Coa 3-O-Methyltransferase (rxn33703_c), EC 2.1.1.104
   5-Hydroxyferuloyl-CoA + S-Adenosyl-L-methionine ⇌ Sinapoyl-CoA + S-Adenosyl-homocysteine + H+  (cytosol)
   Genes: glj:GKIL_3369

Steroid degradation
1. 3-Hydroxy-9,10-Secoandrosta-1,3,5(10)-Triene-9,17-Dione,Fmnh2:Oxygen Oxidoreductase (rxn16660_c), EC 1.14.14.12
   3-HSA + O2 + FMNH2 → 3,4-Dihydroxy-9,10-secoandrosta-1,3,5(10)-triene-9,17-dione + H2O + FMN  (cytosol)
   Genes: pve:UC34_07050

D-Alanine metabolism
1. ALAALAr (rxn38070_c), EC 6.3.2.4
   2 D-Alanine + ATP → ADP + Phosphate + H+ + Ala-Ala  (cytosol)
   Genes: mmn:midi_01206

gallate degradation II
1. Gallate:oxygen 3,4-oxidoreductase (decyclizing) (rxn02532_c), EC 1.13.11.3
   Gallate + O2 → 2-Pyrone-4,6-dicarboxylate + H2O + H+  (cytosol)
   Genes: ech:ECH_0368

Chloroalkane and chloroalkene degradation
1. cis-3-Chloro-2-propene-1-ol:NAD+ oxidoreductase (rxn14089_c), EC 1.1.1.1
   cis-3-Chloro-2-propene-1-ol + NAD ⇌ cis-3-Chloroallyl aldehyde + NADH + H+  (cytosol)
   Genes: myt:MYE_00095

Naphthalene degradation
1. Alcohol:Nad+ Oxidoreductase (rxn31891_c), EC 1.1.1.1
   (2-Naphthyl)methanol + NAD ⇌ 2-Naphthaldehyde + NADH + H+  (cytosol)
   Genes: myt:MYE_00095
2. 1-Hydroxymethylnaphthalene:Nad+ Oxidoreductase (rxn04726_c), EC 1.1.1.1
   1-Naphthalenemethanol + NAD ⇌ 1-Naphthaldehyde + NADH + H+  (cytosol)
   Genes: myt:MYE_00095

Retinol metabolism
1. Retinol Dehydrogenase (rxn32074_c), EC 1.1.1.1, 1.1.1.105
   Retinol + NAD ⇌ Retinal + NADH + H+  (cytosol)
   Genes: myt:MYE_00095

Limonene and pinene degradation
1. Perillyl-alcohol:NAD+ oxidoreductase (rxn02772_c), EC 1.1.1.144
   Perillyl alcohol + NAD ⇌ Perillaldehyde + NADH + H+  (cytosol)
   Genes: ag:AAC25032

Valine, leucine and isoleucine biosynthesis
1. Pyruvate:2-Oxobutanoate Acetaldehydetransferase (Decarboxylating) (rxn08043_c), EC 2.2.1.6
   2-Oxobutyrate + Pyruvate + H+ ⇌ 2-Aceto-2-hydroxybutanoate + CO2  (cytosol)
2. L-Isoleucine:NAD+ oxidoreductase(deaminating) (rxn01573_c), EC 1.4.1.9
   L-Isoleucine + H2O + NAD ⇌ 3MOP + NADH + NH3 + H+  (cytosol)

archaetidylserine and archaetidylethanolamine biosynthesis
1. rxn46348_c, EC 1.3.1.101
   8 NAD(P)+ + (2S)-2,3-bis{[(3R,7R,11R)-3,7,11,15-tetramethylhexadecyl]oxy}propyl phosphate ⇌ 2,3-Bis-O-(geranylgeranyl)glycerol 1-phosphate + 8 NADH-P-OR-NOP + 8 H+  (cytosol)
2. rxn45744_c
   16 Oxidized-ferredoxins + (2S)-2,3-bis{[(3R,7R,11R)-3,7,11,15-tetramethylhexadecyl]oxy}propyl phosphate ⇌ 16 Reduced-ferredoxins + 16 H+ + 2,3-Bis-O-(geranylgeranyl)glycerol 1-phosphate  (cytosol)

iron reduction and absorption
1. RXN-9458.ce (rxn25583_c)
   2 Fe2+ [extracellular] ⇌ 2 Fe2+ [cytosol]

nitrate reduction I (denitrification)
1. nitrate transport in via nitrite antiport (rxn10177_c)
   Nitrite [extracellular] + Nitrate [extracellular] ⇌ Nitrate [cytosol] + Nitrite [cytosol]

Pentose and glucuronate interconversions
1. UTP:alpha-D-glucose-1-phosphate uridylyltransferase (rxn00213_c), EC 2.7.7.9
   UTP + Glucose-1-phosphate ⇌ PPi + UDP-glucose  (cytosol)

pyoverdine I biosynthesis
1. rxn42091_c
   L-2,4-Diaminobutyrate + 2 N5-formyl-N5-hydroxy-L-ornithine + 11 ATP + L-Glutamate + L-Lysine + L-Arginine + 2 L-Serine + L-Tyrosine + 2 L-Threonine ⇌ ferribactin + H2O + 11 PPi + 11 AMP + 22 H+  (cytosol)
2. RXN-11126 (rxn21417_c)
   2 N5-formyl-N5-hydroxy-L-ornithine + L-Glutamate + L-Lysine + L-Arginine + 2 L-Serine + L-Tyrosine + 2 L-Threonine + L-2,4-Diaminobutyrate ⇌ ferribactin + 12 H2O  (cytosol)

Sulfur metabolism
1. L-Homocysteine Hydrogen-Sulfide-Lyase (Deaminating; 2-Oxobutanoate-Forming) (rxn00949_c), EC 4.4.1.2
   H2O + Homocysteine → NH3 + H+ + 2-Oxobutyrate + H2S  (cytosol)

oxalate degradation I
1. rxn45616_c, EC 1.2.7.10
   Oxalate + 2 Oxidized-ferredoxins ⇌ 2 CO2 + 2 Reduced-ferredoxins  (cytosol)

nitrite-dependent anaerobic methane oxidation
1. R09996 (rxn16842_c)
   2 NO ⇌ O2 + N2  (cytosol)

thiosulfate oxidation II (via tetrathionate)
1. Thiosulfate:Quinone Oxidoreductase (rxn35662_c), EC 1.8.5.2
   2 H2S2O3 + Ubiquinone-8 ⇌ Tetrathionate + Ubiquinol-8  (cytosol)

nitrate reduction II (assimilatory)
1. Ferredoxin-Nitrite Reductase (rxn27852_c), EC 1.7.7.1
   2 H2O + NH3 + 6 Oxidized-ferredoxins ⇌ 7 H+ + Nitrite + 6 Reduced-ferredoxins  (cytosol)

L-lysine biosynthesis I
1. L-Aspartate-4-Semialdehyde Hydro-Lyase (Adding Pyruvate And Cyclizing) (rxn01644_c), EC 4.2.1.52
   Pyruvate + L-Aspartate4-semialdehyde → Dihydrodipicolinate + 2 H2O + H+  (cytosol)